gapfilled_cpd00006_c0 (C-CoMP-STC/GEM-mit1002): Biotin metabolism
Organism: an organism or community that the file does not name
7 reactions and 5 genes.
The model file names no subsystems; reactions are grouped by the subsystem or pathway that their identifiers have in BiGG, VMH, KEGG or MetaCyc, so a group may be only a fragment of its pathway.

1. Biotin:CoA ligase (AMP-forming), EC 6.2.1.11, 6.3.4.10, 6.3.4.11
   ATP + BIOT -> PPi + Biotinyl-5-AMP  (cytosol)
   Genes: 3423

2. Biotinyl-5'-AMP:apo-[carboxylase] ligase (AMP-forming), EC 6.3.4.10, 6.3.4.11, 6.3.4.15
   Biotinyl-5-AMP + Apo-[carboxylase] <-> AMP + H+ + Holo-[carboxylase]  (cytosol)
   Genes: 3423

3. 6-Carboxyhexanoyl-CoA:L-alanine C-carboxyhexanoyltransferase (decarboxylating), EC 2.3.1.47
   L-Alanine + H+ + Pimeloyl-CoA -> CoA + CO2 + 8-Amino-7-oxononanoate  (cytosol)
   Genes: 1336

4. S-Adenosyl-L-methionine:8-amino-7-oxononanoate aminotransferase, EC 2.6.1.62
   S-Adenosyl-L-methionine + 8-Amino-7-oxononanoate <-> 7-8-Diaminononanoate + S-Adenosyl-4-methylthio-2-oxobutanoate  (cytosol)
   Genes: 1334

5. 7,8-Diaminononanoate:carbon-dioxide cyclo-ligase, EC 6.3.3.3
   ATP + CO2 + 7-8-Diaminononanoate -> ADP + Phosphate + 3 H+ + Dethiobiotin  (cytosol)
   Genes: 1338

6. pimelyl-[acyl-carrier protein] methyl ester hydrolase, EC 3.1.1.85
   H2O + O-[S-(6-methoxycarbonylhexanoyl)pantetheine-4'-phosphoryl]-L-serine(1-) residue <-> Methanol + 7-Hydroxy-7-oxoheptanoyl-[acyl-carrier protein]  (cytosol)
   Genes: 3895

7. RXN-11484, EC 2.3.1.47
   L-Alanine + H+ + 7-Hydroxy-7-oxoheptanoyl-[acyl-carrier protein] -> CO2 + 8-Amino-7-oxononanoate + ACP  (cytosol)
   Genes: 1336

Genes: 3423, 1334, 1338, 1336, 3895